# Metabolic pathways - Hymenobacter qilianensis (part 1 of 5)
KEGG pathway hqi01100
Organism: Hymenobacter qilianensis (Prokaryotes > Bacteria > Bacteroidota > Hymenobacter)
Projected from a reference pathway through KEGG orthologs, so not all of it need apply to this organism.
Class: Pathway map

[Fatty acid biosynthesis, elongation (module M00083, complete in this genome)]
1. Acetyl-[acyl-carrier protein] + Malonyl-[acyl-carrier protein] <=> Acetoacetyl-[acp]. Acetyl-[acyl-carrier protein] + Malonyl-[acyl-carrier protein] <=> Acetoacetyl-[acp] + CO2 + Acyl-carrier protein (R04355, EC 2.3.1.179). Catalysed by 3-oxoacyl-[acyl-carrier-protein] synthase II: H9L05_00430, fabF (H9L05_02685).
2. Acetoacetyl-[acp] <=> (3R)-3-Hydroxybutanoyl-[acyl-carrier protein]. (3R)-3-Hydroxybutanoyl-[acyl-carrier protein] + NADP+ <=> Acetoacetyl-[acp] + NADPH + H+ (R04533, EC 1.1.1.100). Catalysed by 3-oxoacyl-[acyl-carrier protein] reductase: fabG (H9L05_01510), H9L05_18995.
3. (3R)-3-Hydroxybutanoyl-[acyl-carrier protein] <=> But-2-enoyl-[acyl-carrier protein]. (3R)-3-Hydroxybutanoyl-[acyl-carrier protein] <=> But-2-enoyl-[acyl-carrier protein] + H2O (R04428, EC 4.2.1.59). Catalysed by UDP-3-O-[3-hydroxymyristoyl] N-acetylglucosamine deacetylase / 3-hydroxyacyl-[acyl-carrier-protein] dehydratase: H9L05_18725.
4. But-2-enoyl-[acyl-carrier protein] <=> Butyryl-[acp]. Butyryl-[acp] + NAD+ <=> But-2-enoyl-[acyl-carrier protein] + NADH + H+ (R04429, EC 1.3.1.9). Catalysed by enoyl-[acyl-carrier protein] reductase I: H9L05_02150. Alternatively: Butyryl-[acp] + NADP+ <=> But-2-enoyl-[acyl-carrier protein] + NADPH + H+ (R04430, EC 1.3.1.10). Catalysed by enoyl-[acyl-carrier protein] reductase I: H9L05_02150.
5. Butyryl-[acp] + Malonyl-[acyl-carrier protein] <=> 3-Oxohexanoyl-[acp]. Butyryl-[acp] + Malonyl-[acyl-carrier protein] <=> 3-Oxohexanoyl-[acp] + CO2 + Acyl-carrier protein (R04952, EC 2.3.1.179). Catalysed by 3-oxoacyl-[acyl-carrier-protein] synthase II: H9L05_00430, fabF.
6. 3-Oxohexanoyl-[acp] <=> (3R)-3-Hydroxyhexanoyl-[acyl-carrier protein]. (3R)-3-Hydroxyhexanoyl-[acyl-carrier protein] + NADP+ <=> 3-Oxohexanoyl-[acp] + NADPH + H+ (R04953, EC 1.1.1.100). Catalysed by 3-oxoacyl-[acyl-carrier protein] reductase: fabG, H9L05_18995.
7. (3R)-3-Hydroxyhexanoyl-[acyl-carrier protein] <=> trans-Hex-2-enoyl-[acp]. (3R)-3-Hydroxyhexanoyl-[acyl-carrier protein] <=> trans-Hex-2-enoyl-[acp] + H2O (R04954, EC 4.2.1.59). Catalysed by UDP-3-O-[3-hydroxymyristoyl] N-acetylglucosamine deacetylase / 3-hydroxyacyl-[acyl-carrier-protein] dehydratase: H9L05_18725.
8. trans-Hex-2-enoyl-[acp] <=> Hexanoyl-[acp]. Hexanoyl-[acp] + NAD+ <=> trans-Hex-2-enoyl-[acp] + NADH + H+ (R04955, EC 1.3.1.9). Catalysed by enoyl-[acyl-carrier protein] reductase I: H9L05_02150. Alternatively: Hexanoyl-[acp] + NADP+ <=> trans-Hex-2-enoyl-[acp] + NADPH + H+ (R04956, EC 1.3.1.10). Catalysed by enoyl-[acyl-carrier protein] reductase I: H9L05_02150.
9. Hexanoyl-[acp] + Malonyl-[acyl-carrier protein] <=> 3-Oxooctanoyl-[acp]. Hexanoyl-[acp] + Malonyl-[acyl-carrier protein] <=> 3-Oxooctanoyl-[acp] + CO2 + Acyl-carrier protein (R04957, EC 2.3.1.179). Catalysed by 3-oxoacyl-[acyl-carrier-protein] synthase II: H9L05_00430, fabF.
10. 3-Oxooctanoyl-[acp] <=> (3R)-3-Hydroxyoctanoyl-[acyl-carrier protein]. (3R)-3-Hydroxyoctanoyl-[acyl-carrier protein] + NADP+ <=> 3-Oxooctanoyl-[acp] + NADPH + H+ (R04536, EC 1.1.1.100). Catalysed by 3-oxoacyl-[acyl-carrier protein] reductase: fabG, H9L05_18995.
11. (3R)-3-Hydroxyoctanoyl-[acyl-carrier protein] <=> trans-Oct-2-enoyl-[acp]. (3R)-3-Hydroxyoctanoyl-[acyl-carrier protein] <=> trans-Oct-2-enoyl-[acp] + H2O (R04537, EC 4.2.1.59). Catalysed by UDP-3-O-[3-hydroxymyristoyl] N-acetylglucosamine deacetylase / 3-hydroxyacyl-[acyl-carrier-protein] dehydratase: H9L05_18725.
12. trans-Oct-2-enoyl-[acp] <=> Octanoyl-[acp]. Octanoyl-[acp] + NAD+ <=> trans-Oct-2-enoyl-[acp] + NADH + H+ (R04958, EC 1.3.1.9). Catalysed by enoyl-[acyl-carrier protein] reductase I: H9L05_02150. Alternatively: Octanoyl-[acp] + NADP+ <=> trans-Oct-2-enoyl-[acp] + NADPH + H+ (R04959, EC 1.3.1.10). Catalysed by enoyl-[acyl-carrier protein] reductase I: H9L05_02150.
13. Octanoyl-[acp] + Malonyl-[acyl-carrier protein] <=> 3-Oxodecanoyl-[acp]. Octanoyl-[acp] + Malonyl-[acyl-carrier protein] <=> 3-Oxodecanoyl-[acp] + CO2 + Acyl-carrier protein (R04960, EC 2.3.1.179). Catalysed by 3-oxoacyl-[acyl-carrier-protein] synthase II: H9L05_00430, fabF.
14. 3-Oxodecanoyl-[acp] <=> (3R)-3-Hydroxydecanoyl-[acyl-carrier protein]. (3R)-3-Hydroxydecanoyl-[acyl-carrier protein] + NADP+ <=> 3-Oxodecanoyl-[acp] + NADPH (R04534, EC 1.1.1.100). Catalysed by 3-oxoacyl-[acyl-carrier protein] reductase: fabG, H9L05_18995.
15. (3R)-3-Hydroxydecanoyl-[acyl-carrier protein] <=> trans-Dec-2-enoyl-[acp]. (3R)-3-Hydroxydecanoyl-[acyl-carrier protein] <=> trans-Dec-2-enoyl-[acp] + H2O (R04535, EC 4.2.1.59). Catalysed by UDP-3-O-[3-hydroxymyristoyl] N-acetylglucosamine deacetylase / 3-hydroxyacyl-[acyl-carrier-protein] dehydratase: H9L05_18725.
16. trans-Dec-2-enoyl-[acp] <=> Decanoyl-[acp]. Decanoyl-[acp] + NAD+ <=> trans-Dec-2-enoyl-[acp] + NADH + H+ (R04961, EC 1.3.1.9). Catalysed by enoyl-[acyl-carrier protein] reductase I: H9L05_02150. Alternatively: Decanoyl-[acp] + NADP+ <=> trans-Dec-2-enoyl-[acp] + NADPH + H+ (R04962, EC 1.3.1.10). Catalysed by enoyl-[acyl-carrier protein] reductase I: H9L05_02150.
17. Decanoyl-[acp] + Malonyl-[acyl-carrier protein] <=> 3-Oxododecanoyl-[acp]. Decanoyl-[acp] + Malonyl-[acyl-carrier protein] <=> 3-Oxododecanoyl-[acp] + CO2 + Acyl-carrier protein (R04963, EC 2.3.1.179). Catalysed by 3-oxoacyl-[acyl-carrier-protein] synthase II: H9L05_00430, fabF.
18. 3-Oxododecanoyl-[acp] <=> (3R)-3-Hydroxydodecanoyl-[acyl-carrier protein]. (3R)-3-Hydroxydodecanoyl-[acyl-carrier protein] + NADP+ <=> 3-Oxododecanoyl-[acp] + NADPH + H+ (R04964, EC 1.1.1.100). Catalysed by 3-oxoacyl-[acyl-carrier protein] reductase: fabG, H9L05_18995.
19. (3R)-3-Hydroxydodecanoyl-[acyl-carrier protein] <=> trans-Dodec-2-enoyl-[acp]. (3R)-3-Hydroxydodecanoyl-[acyl-carrier protein] <=> trans-Dodec-2-enoyl-[acp] + H2O (R04965, EC 4.2.1.59). Catalysed by UDP-3-O-[3-hydroxymyristoyl] N-acetylglucosamine deacetylase / 3-hydroxyacyl-[acyl-carrier-protein] dehydratase: H9L05_18725.
20. trans-Dodec-2-enoyl-[acp] <=> Dodecanoyl-[acyl-carrier protein]. Dodecanoyl-[acyl-carrier protein] + NAD+ <=> trans-Dodec-2-enoyl-[acp] + NADH + H+ (R04724, EC 1.3.1.9). Catalysed by enoyl-[acyl-carrier protein] reductase I: H9L05_02150. Alternatively: Dodecanoyl-[acyl-carrier protein] + NADP+ <=> trans-Dodec-2-enoyl-[acp] + NADPH + H+ (R04725, EC 1.3.1.10). Catalysed by enoyl-[acyl-carrier protein] reductase I: H9L05_02150.
21. Dodecanoyl-[acyl-carrier protein] + Malonyl-[acyl-carrier protein] <=> 3-Oxotetradecanoyl-[acp]. Dodecanoyl-[acyl-carrier protein] + Malonyl-[acyl-carrier protein] <=> 3-Oxotetradecanoyl-[acp] + CO2 + Acyl-carrier protein (R04726, EC 2.3.1.179). Catalysed by 3-oxoacyl-[acyl-carrier-protein] synthase II: H9L05_00430, fabF.
22. 3-Oxotetradecanoyl-[acp] <=> (3R)-3-Hydroxytetradecanoyl-[acyl-carrier protein]. (3R)-3-Hydroxytetradecanoyl-[acyl-carrier protein] + NADP+ <=> 3-Oxotetradecanoyl-[acp] + NADPH + H+ (R04566, EC 1.1.1.100). Catalysed by 3-oxoacyl-[acyl-carrier protein] reductase: fabG, H9L05_18995.
23. (3R)-3-Hydroxytetradecanoyl-[acyl-carrier protein] <=> trans-Tetradec-2-enoyl-[acp]. (3R)-3-Hydroxytetradecanoyl-[acyl-carrier protein] <=> trans-Tetradec-2-enoyl-[acp] + H2O (R04568, EC 4.2.1.59). Catalysed by UDP-3-O-[3-hydroxymyristoyl] N-acetylglucosamine deacetylase / 3-hydroxyacyl-[acyl-carrier-protein] dehydratase: H9L05_18725.
24. trans-Tetradec-2-enoyl-[acp] <=> Tetradecanoyl-[acp]. Tetradecanoyl-[acp] + NAD+ <=> trans-Tetradec-2-enoyl-[acp] + NADH + H+ (R04966, EC 1.3.1.9). Catalysed by enoyl-[acyl-carrier protein] reductase I: H9L05_02150. Alternatively: Tetradecanoyl-[acp] + NADP+ <=> trans-Tetradec-2-enoyl-[acp] + NADPH + H+ (R04967, EC 1.3.1.10). Catalysed by enoyl-[acyl-carrier protein] reductase I: H9L05_02150.
25. Tetradecanoyl-[acp] + Malonyl-[acyl-carrier protein] <=> 3-Oxohexadecanoyl-[acp]. Tetradecanoyl-[acp] + Malonyl-[acyl-carrier protein] <=> 3-Oxohexadecanoyl-[acp] + CO2 + Acyl-carrier protein (R04968, EC 2.3.1.179). Catalysed by 3-oxoacyl-[acyl-carrier-protein] synthase II: H9L05_00430, fabF.
26. 3-Oxohexadecanoyl-[acp] <=> (3R)-3-Hydroxypalmitoyl-[acyl-carrier protein]. (3R)-3-Hydroxypalmitoyl-[acyl-carrier protein] + NADP+ <=> 3-Oxohexadecanoyl-[acp] + NADPH + H+ (R04543, EC 1.1.1.100). Catalysed by 3-oxoacyl-[acyl-carrier protein] reductase: fabG, H9L05_18995.
27. (3R)-3-Hydroxypalmitoyl-[acyl-carrier protein] <=> trans-Hexadec-2-enoyl-[acp]. (3R)-3-Hydroxypalmitoyl-[acyl-carrier protein] <=> trans-Hexadec-2-enoyl-[acp] + H2O (R04544, EC 4.2.1.59). Catalysed by UDP-3-O-[3-hydroxymyristoyl] N-acetylglucosamine deacetylase / 3-hydroxyacyl-[acyl-carrier-protein] dehydratase: H9L05_18725.
28. trans-Hexadec-2-enoyl-[acp] <=> Hexadecanoyl-[acp]. Hexadecanoyl-[acp] + NAD+ <=> trans-Hexadec-2-enoyl-[acp] + NADH + H+ (R04969, EC 1.3.1.9). Catalysed by enoyl-[acyl-carrier protein] reductase I: H9L05_02150. Alternatively: Hexadecanoyl-[acp] + NADP+ <=> trans-Hexadec-2-enoyl-[acp] + NADPH + H+ (R04970, EC 1.3.1.10). Catalysed by enoyl-[acyl-carrier protein] reductase I: H9L05_02150.

[Heme biosynthesis, plants and bacteria, glutamate => heme (module M00121, complete in this genome)]
1. L-Glutamate <=> L-Glutamyl-tRNA(Glu). tRNA(Glu) + L-Glutamate + ATP <=> L-Glutamyl-tRNA(Glu) + Diphosphate + AMP (R05578, EC 6.1.1.17). Catalysed by glutamyl-tRNA synthetase: H9L05_07270.
2. L-Glutamyl-tRNA(Glu) <=> (S)-4-Amino-5-oxopentanoate. L-Glutamyl-tRNA(Glu) + NADPH + H+ <=> (S)-4-Amino-5-oxopentanoate + tRNA(Glu) + NADP+ (R04109, EC 1.2.1.70). Catalysed by glutamyl-tRNA reductase: H9L05_07560, hemA (H9L05_17955).
3. (S)-4-Amino-5-oxopentanoate <=> 5-Aminolevulinate. 5-Aminolevulinate <=> (S)-4-Amino-5-oxopentanoate (R02272, EC 5.4.3.8). Catalysed by glutamate-1-semialdehyde 2,1-aminomutase: H9L05_00620, hemL (H9L05_19980).
4. 5-Aminolevulinate <=> Porphobilinogen. 2 5-Aminolevulinate <=> Porphobilinogen + 2 H2O (R00036, EC 4.2.1.24). Catalysed by porphobilinogen synthase: hemB (H9L05_08385).
5. Porphobilinogen <=> Hydroxymethylbilane. 4 Porphobilinogen + H2O <=> Hydroxymethylbilane + 4 Ammonia (R00084, EC 2.5.1.61). Catalysed by hydroxymethylbilane synthase: hemC (H9L05_10980).
6. Hydroxymethylbilane <=> Uroporphyrinogen III. Hydroxymethylbilane <=> Uroporphyrinogen III + H2O (R03165, EC 4.2.1.75). Catalysed by uroporphyrinogen-III synthase: H9L05_05395.
7. Uroporphyrinogen III <=> Coproporphyrinogen III. Uroporphyrinogen III <=> Coproporphyrinogen III + 4 CO2 (R03197, EC 4.1.1.37). Catalysed by uroporphyrinogen decarboxylase: hemE (H9L05_01565).
8. Coproporphyrinogen III <=> Protoporphyrinogen IX. Coproporphyrinogen III + Oxygen <=> Protoporphyrinogen IX + 2 CO2 + 2 H2O (R03220, EC 1.3.3.3). Catalysed by coproporphyrinogen III oxidase: hemF (H9L05_17945).
9. Protoporphyrinogen IX <=> Protoporphyrin. Protoporphyrinogen IX + 3 Oxygen <=> Protoporphyrin + 3 Hydrogen peroxide (R03222, EC 1.3.3.4). Catalysed by protoporphyrinogen/coproporphyrinogen III oxidase: hemG (H9L05_12950).
10. Protoporphyrin <=> Heme. Protoporphyrin + Fe2+ <=> Heme + 2 H+ (R00310, EC 4.98.1.1). Catalysed by protoporphyrin/coproporphyrin ferrochelatase: hemH (H9L05_04905).

[Deoxyribonucleotide biosynthesis, ADP/GDP/CDP/UDP => dATP/dGTP/dCTP/dUTP (module M00053, complete in this genome)]
1. ADP <=> dADP. dADP + Thioredoxin disulfide + H2O <=> Thioredoxin + ADP (R02017, EC 1.17.4.1). Catalysed by ribonucleoside-diphosphate reductase alpha chain: H9L05_06200; ribonucleoside-diphosphate reductase beta chain: H9L05_06190.
2. dADP <=> dATP. ATP + dADP <=> ADP + dATP (R01137, EC 2.7.4.6). Catalysed by nucleoside-diphosphate kinase: H9L05_04105.
3. New starting compound: GDP <=> dGDP. dGDP + Thioredoxin disulfide + H2O <=> GDP + Thioredoxin (R02019, EC 1.17.4.1). Catalysed by ribonucleoside-diphosphate reductase alpha chain: H9L05_06200; ribonucleoside-diphosphate reductase beta chain: H9L05_06190.
4. dGDP <=> dGTP. ATP + dGDP <=> ADP + dGTP (R01857, EC 2.7.4.6). Catalysed by nucleoside-diphosphate kinase: H9L05_04105.
5. New starting compound: CDP <=> dCDP. dCDP + Thioredoxin disulfide + H2O <=> Thioredoxin + CDP (R02024, EC 1.17.4.1). Catalysed by ribonucleoside-diphosphate reductase alpha chain: H9L05_06200; ribonucleoside-diphosphate reductase beta chain: H9L05_06190.
6. dCDP <=> dCTP. ATP + dCDP <=> ADP + dCTP (R02326, EC 2.7.4.6). Catalysed by nucleoside-diphosphate kinase: H9L05_04105.
7. New starting compound: UDP <=> dUDP. dUDP + Thioredoxin disulfide + H2O <=> Thioredoxin + UDP (R02018, EC 1.17.4.1). Catalysed by ribonucleoside-diphosphate reductase alpha chain: H9L05_06200; ribonucleoside-diphosphate reductase beta chain: H9L05_06190.
8. dUDP <=> dUTP. ATP + dUDP <=> ADP + dUTP (R02331, EC 2.7.4.6). Catalysed by nucleoside-diphosphate kinase: H9L05_04105.

[Citrate cycle, second carbon oxidation, 2-oxoglutarate => oxaloacetate (module M00011, complete in this genome)]
1. 2-Oxoglutarate + Enzyme N6-(lipoyl)lysine => [Dihydrolipoyllysine-residue succinyltransferase] S-succinyldihydrolipoyllysine. 2-Oxoglutarate + Thiamin diphosphate <=> 3-Carboxy-1-hydroxypropyl-ThPP + CO2 (R00621, EC 1.2.4.2). Catalysed by 2-oxoglutarate dehydrogenase E1 component: H9L05_08765. Then: 3-Carboxy-1-hydroxypropyl-ThPP + Enzyme N6-(lipoyl)lysine <=> [Dihydrolipoyllysine-residue succinyltransferase] S-succinyldihydrolipoyllysine + Thiamin diphosphate (R03316, EC 1.2.4.2). Catalysed by 2-oxoglutarate dehydrogenase E1 component: H9L05_08765. Alternatively: 2-Oxoglutarate + Enzyme N6-(lipoyl)lysine <=> [Dihydrolipoyllysine-residue succinyltransferase] S-succinyldihydrolipoyllysine + CO2 (R01700, EC 1.2.4.2). Catalysed by 2-oxoglutarate dehydrogenase E1 component: H9L05_08765.
2. [Dihydrolipoyllysine-residue succinyltransferase] S-succinyldihydrolipoyllysine => Succinyl-CoA + Enzyme N6-(dihydrolipoyl)lysine. Succinyl-CoA + Enzyme N6-(dihydrolipoyl)lysine <=> CoA + [Dihydrolipoyllysine-residue succinyltransferase] S-succinyldihydrolipoyllysine (R02570, EC 2.3.1.61). Catalysed by 2-oxoglutarate dehydrogenase E2 component (dihydrolipoamide succinyltransferase): odhB (H9L05_08770), H9L05_18755.
3. Enzyme N6-(dihydrolipoyl)lysine <=> Enzyme N6-(lipoyl)lysine. Enzyme N6-(dihydrolipoyl)lysine + NAD+ <=> Enzyme N6-(lipoyl)lysine + NADH + H+ (R07618, EC 1.8.1.4). Catalysed by dihydrolipoyl dehydrogenase: lpdA (H9L05_08790), lpdA (H9L05_22495).
4. Succinyl-CoA <=> Succinate. ATP + Succinate + CoA <=> ADP + Orthophosphate + Succinyl-CoA (R00405, EC 6.2.1.5). Catalysed by succinyl-CoA synthetase alpha subunit: sucD (H9L05_03185); succinyl-CoA synthetase beta subunit: sucC (H9L05_00910).
5. Succinate <=> Fumarate. Quinone + Succinate <=> Hydroquinone + Fumarate (R02164, EC 1.3.5.1). Catalysed by succinate dehydrogenase flavoprotein subunit: H9L05_01160; succinate dehydrogenase iron-sulfur subunit: H9L05_01165; succinate dehydrogenase cytochrome b subunit: H9L05_01155.
6. Fumarate <=> (S)-Malate. (S)-Malate <=> Fumarate + H2O (R01082, EC 4.2.1.2). Catalysed by fumarate hydratase, class II: fumC (H9L05_06935).
7. (S)-Malate <=> Oxaloacetate. (S)-Malate + NAD+ <=> Oxaloacetate + NADH + H+ (R00342, EC 1.1.1.37). Catalysed by malate dehydrogenase: mdh (H9L05_02200). Alternatively: (S)-Malate + Quinone <=> Oxaloacetate + Hydroquinone (R00361, EC 1.1.5.4). Catalysed by malate dehydrogenase (quinone): H9L05_00325.

[Glycolysis, core module involving three-carbon compounds (module M00002, complete in this genome)]
1. Glycerone phosphate <=> D-Glyceraldehyde 3-phosphate. D-Glyceraldehyde 3-phosphate <=> Glycerone phosphate (R01015, EC 5.3.1.1). Catalysed by triosephosphate isomerase (TIM): H9L05_04655.
2. D-Glyceraldehyde 3-phosphate <=> 3-Phospho-D-glyceroyl phosphate. D-Glyceraldehyde 3-phosphate + Orthophosphate + NAD+ <=> 3-Phospho-D-glyceroyl phosphate + NADH + H+ (R01061, EC 1.2.1.12). Catalysed by glyceraldehyde 3-phosphate dehydrogenase (phosphorylating): gap (H9L05_15245).
3. 3-Phospho-D-glyceroyl phosphate <=> 3-Phospho-D-glycerate. ATP + 3-Phospho-D-glycerate <=> ADP + 3-Phospho-D-glyceroyl phosphate (R01512, EC 2.7.2.3). Catalysed by phosphoglycerate kinase: H9L05_00845.
4. 3-Phospho-D-glycerate <=> 2-Phospho-D-glycerate. 2-Phospho-D-glycerate <=> 3-Phospho-D-glycerate (R01518, EC 5.4.2.12). Catalysed by 2,3-bisphosphoglycerate-independent phosphoglycerate mutase: H9L05_06465.
5. 2-Phospho-D-glycerate <=> Phosphoenolpyruvate. 2-Phospho-D-glycerate <=> Phosphoenolpyruvate + H2O (R00658, EC 4.2.1.11). Catalysed by enolase 1/2/3: eno (H9L05_10430).
6. Phosphoenolpyruvate <=> Pyruvate. ATP + Pyruvate <=> ADP + Phosphoenolpyruvate (R00200, EC 2.7.1.40). Catalysed by pyruvate kinase: pyk (H9L05_02700), H9L05_16295.

[Lycopene biosynthesis, geranylgeranyl-PP => lycopene (module M00097, complete in this genome)]
1. Geranylgeranyl diphosphate <=> Prephytoene diphosphate. 2 Geranylgeranyl diphosphate <=> Diphosphate + Prephytoene diphosphate (R02065, EC 2.5.1.32). Catalysed by 15-cis-phytoene synthase: H9L05_01295.
2. Prephytoene diphosphate <=> 15-cis-Phytoene. Prephytoene diphosphate <=> Diphosphate + 15-cis-Phytoene (R04218, EC 2.5.1.32). Catalysed by 15-cis-phytoene synthase: H9L05_01295.
3. 15-cis-Phytoene <=> 15,9'-dicis-Phytofluene. Reaction R09653. No gene is listed for this step.
4. 15,9'-dicis-Phytofluene <=> 9,15,9'-tricis-zeta-Carotene. Reaction R09654. No gene is listed for this step.
5. 9,15,9'-tricis-zeta-Carotene <=> 9,9'-dicis-zeta-Carotene. Reaction R09655. No gene is listed for this step.
6. 9,9'-dicis-zeta-Carotene <=> 7,9,9'-tricis-Neurosporene. Reaction R09656. No gene is listed for this step.
7. 7,9,9'-tricis-Neurosporene <=> 7,9,7',9'-tetracis-Lycopene. Reaction R09658. No gene is listed for this step.
8. 7,9,7',9'-tetracis-Lycopene <=> Lycopene. Reaction R07512. No gene is listed for this step.
9. From the product of step 2: 15-cis-Phytoene <=> all-trans-Phytofluene. 15-cis-Phytoene + Acceptor <=> all-trans-Phytofluene + Reduced acceptor (R09692, EC 1.3.99.28, 1.3.99.29, 1.3.99.31). Catalysed by phytoene desaturase: crtI (H9L05_01300).
10. all-trans-Phytofluene <=> all-trans-zeta-Carotene. all-trans-Phytofluene + Acceptor <=> all-trans-zeta-Carotene + Reduced acceptor (R04787, EC 1.3.99.28, 1.3.99.29, 1.3.99.31). Catalysed by phytoene desaturase: crtI.
11. all-trans-zeta-Carotene <=> all-trans-Neurosporene. all-trans-zeta-Carotene + Reduced acceptor + Oxygen <=> all-trans-Neurosporene + 2 H2O + Acceptor (R04798, EC 1.3.99.26, 1.3.99.28, 1.3.99.31). Catalysed by phytoene desaturase: crtI.
12. all-trans-Neurosporene <=> Lycopene. all-trans-Neurosporene + Reduced acceptor + Oxygen <=> Lycopene + Acceptor + 2 H2O (R04800, EC 1.3.99.26, 1.3.99.31). Catalysed by phytoene desaturase: crtI.

[Guanine ribonucleotide biosynthesis, IMP => GDP,GTP (module M00050, complete in this genome)]
1. IMP <=> Xanthosine 5'-phosphate. IMP + NAD+ + H2O <=> Xanthosine 5'-phosphate + NADH + H+ (R01130, EC 1.1.1.205). Catalysed by IMP dehydrogenase: guaB (H9L05_10795).
2. Xanthosine 5'-phosphate <=> GMP. ATP + Xanthosine 5'-phosphate + Ammonia <=> AMP + Diphosphate + GMP (R01230, EC 6.3.5.2). Catalysed by GMP synthase (glutamine-hydrolysing): guaA (H9L05_19950). Alternatively: ATP + Xanthosine 5'-phosphate + L-Glutamine + H2O <=> AMP + Diphosphate + GMP + L-Glutamate (R01231, EC 6.3.5.2). Catalysed by GMP synthase (glutamine-hydrolysing): guaA.
3. GMP <=> GDP. ATP + GMP <=> ADP + GDP (R00332, EC 2.7.4.8). Catalysed by guanylate kinase: gmk (H9L05_10150).
4. GDP <=> GTP. ATP + GDP <=> ADP + GTP (R00330, EC 2.7.4.6). Catalysed by nucleoside-diphosphate kinase: H9L05_04105.

[Pyrimidine ribonucleotide biosynthesis, UMP => UDP/UTP,CDP/CTP (module M00052, complete in this genome)]
1. UMP <=> UDP. ATP + UMP <=> ADP + UDP (R00158, EC 2.7.4.22). Catalysed by uridylate kinase: H9L05_10165.
2. UDP <=> UTP. ATP + UDP <=> ADP + UTP (R00156, EC 2.7.4.6). Catalysed by nucleoside-diphosphate kinase: H9L05_04105.
3. UTP <=> CTP. ATP + UTP + Ammonia <=> ADP + Orthophosphate + CTP (R00571, EC 6.3.4.2). Catalysed by CTP synthase: H9L05_12495. Alternatively: ATP + UTP + L-Glutamine + H2O <=> ADP + Orthophosphate + CTP + L-Glutamate (R00573, EC 6.3.4.2). Catalysed by CTP synthase: H9L05_12495.
4. CTP <=> CDP. ATP + CDP <=> ADP + CTP (R00570, EC 2.7.4.6). Catalysed by nucleoside-diphosphate kinase: H9L05_04105.

[ADP-LDmanHep biosynthesis, sedoheptulose-7P => ADP-LDmanHep (module M00064, complete in this genome)]
1. Sedoheptulose 7-phosphate <=> D-glycero-beta-D-manno-Heptose 7-phosphate (R05645, EC 5.3.1.28). Catalysed by D-sedoheptulose 7-phosphate isomerase: lpcA (H9L05_04455).
2. D-glycero-beta-D-manno-Heptose 7-phosphate <=> D-glycero-beta-D-manno-Heptose 1,7-bisphosphate. ATP + D-glycero-beta-D-manno-Heptose 7-phosphate <=> ADP + D-glycero-beta-D-manno-Heptose 1,7-bisphosphate (R05646, EC 2.7.1.167). Catalysed by D-glycero-beta-D-manno-heptose-7-phosphate kinase: H9L05_01570.
3. D-glycero-beta-D-manno-Heptose 1,7-bisphosphate <=> D-glycero-beta-D-manno-Heptose 1-phosphate. D-glycero-beta-D-manno-Heptose 1,7-bisphosphate + H2O <=> D-glycero-beta-D-manno-Heptose 1-phosphate + Orthophosphate (R05647, EC 3.1.3.82). Catalysed by D-glycero-D-manno-heptose 1,7-bisphosphate phosphatase: H9L05_12960.
4. D-glycero-beta-D-manno-Heptose 1-phosphate <=> ADP-D-glycero-beta-D-manno-heptose. ATP + D-glycero-beta-D-manno-Heptose 1-phosphate <=> Diphosphate + ADP-D-glycero-beta-D-manno-heptose (R05644, EC 2.7.7.70). Catalysed by D-glycero-beta-D-manno-heptose 1-phosphate adenylyltransferase: rfaE2 (H9L05_07325).
5. ADP-D-glycero-beta-D-manno-heptose <=> ADP-L-glycero-beta-D-manno-heptose (R05176, EC 5.1.3.20). Catalysed by ADP-L-glycero-D-manno-heptose 6-epimerase: rfaD (H9L05_12810).

[Adenine ribonucleotide biosynthesis, IMP => ADP,ATP (module M00049, complete in this genome)]
1. IMP <=> N6-(1,2-Dicarboxyethyl)-AMP. GTP + IMP + L-Aspartate <=> GDP + Orthophosphate + N6-(1,2-Dicarboxyethyl)-AMP (R01135, EC 6.3.4.4). Catalysed by adenylosuccinate synthase: H9L05_12870.
2. N6-(1,2-Dicarboxyethyl)-AMP <=> AMP. N6-(1,2-Dicarboxyethyl)-AMP <=> Fumarate + AMP (R01083, EC 4.3.2.2). Catalysed by adenylosuccinate lyase: purB (H9L05_12930).
3. AMP <=> ADP. ATP + AMP <=> 2 ADP (R00127, EC 2.7.4.3). Catalysed by adenylate kinase: H9L05_02290.
4. ADP <=> ATP. ATP + NDP <=> ADP + Nucleoside triphosphate (R00331, EC 2.7.4.6). Catalysed by nucleoside-diphosphate kinase: H9L05_04105.

[CMP-KDO biosynthesis, ribulose-5P => CMP-KDO (module M00063, complete in this genome)]
1. D-Ribulose 5-phosphate <=> D-Arabinose 5-phosphate. D-Arabinose 5-phosphate <=> D-Ribulose 5-phosphate (R01530, EC 5.3.1.13). Catalysed by arabinose-5-phosphate isomerase: H9L05_11055.
2. D-Arabinose 5-phosphate <=> 3-Deoxy-D-manno-octulosonate 8-phosphate. 3-Deoxy-D-manno-octulosonate 8-phosphate + Orthophosphate <=> Phosphoenolpyruvate + D-Arabinose 5-phosphate + H2O (R03254, EC 2.5.1.55). Catalysed by 2-dehydro-3-deoxyphosphooctonate aldolase (KDO 8-P synthase): kdsA (H9L05_12435).
3. 3-Deoxy-D-manno-octulosonate 8-phosphate <=> 3-Deoxy-D-manno-octulosonate. 3-Deoxy-D-manno-octulosonate 8-phosphate + H2O <=> 3-Deoxy-D-manno-octulosonate + Orthophosphate (R03350, EC 3.1.3.45). Catalysed by 3-deoxy-D-manno-octulosonate 8-phosphate phosphatase (KDO 8-P phosphatase): H9L05_04225.
4. 3-Deoxy-D-manno-octulosonate <=> CMP-3-deoxy-D-manno-octulosonate. CTP + 3-Deoxy-D-manno-octulosonate <=> Diphosphate + CMP-3-deoxy-D-manno-octulosonate (R03351, EC 2.7.7.38). Catalysed by 3-deoxy-manno-octulosonate cytidylyltransferase (CMP-KDO synthetase): kdsB (H9L05_15265).

[Fatty acid biosynthesis, initiation (module M00082, complete in this genome)]
1. Acetyl-CoA <=> Malonyl-CoA. ATP + Acetyl-CoA + HCO3- <=> ADP + Orthophosphate + Malonyl-CoA (R00742, EC 6.4.1.2). Catalysed by acetyl-CoA carboxylase, biotin carboxylase subunit: accC (H9L05_17680), accC (H9L05_19390); acetyl-CoA carboxylase carboxyl transferase subunit alpha: H9L05_15800; acetyl-CoA carboxylase carboxyl transferase subunit beta: H9L05_11285; acetyl-CoA carboxylase biotin carboxyl carrier protein: accB (H9L05_19385).
2. Malonyl-CoA <=> Malonyl-[acyl-carrier protein]. Malonyl-CoA + Acyl-carrier protein <=> CoA + Malonyl-[acyl-carrier protein] (R01626, EC 2.3.1.39). Catalysed by [acyl-carrier-protein] S-malonyltransferase: fabD (H9L05_01135).
3. From the substrate of step 1: Acetyl-CoA <=> Acetyl-[acyl-carrier protein]. Reaction R01624. No gene is listed for this step.
4. Acetyl-[acyl-carrier protein] + Malonyl-[acyl-carrier protein] <=> Acetoacetyl-[acp]. Reaction R04355 (H9L05_00430, fabF), as in step 1 of module M00083.
* Alternative to steps 3-4: Acetyl-CoA + Malonyl-[acyl-carrier protein] <=> Acetoacetyl-[acp]. Acetyl-CoA + Malonyl-[acyl-carrier protein] <=> Acetoacetyl-[acp] + CoA + CO2 (R10707, EC 2.3.1.180). Catalysed by 3-oxoacyl-[acyl-carrier-protein] synthase III: H9L05_05690, H9L05_18100, H9L05_19375.

[dTDP-L-Rha biosynthesis, Glc-1P => dTDP-L-Rha (module M00793, complete in this genome)]
1. D-Glucose 1-phosphate <=> dTDP-glucose. dTTP + D-Glucose 1-phosphate <=> Diphosphate + dTDP-glucose (R02328, EC 2.7.7.24). Catalysed by glucose-1-phosphate thymidylyltransferase: H9L05_05570, rfbA (H9L05_07725), H9L05_09730.
2. dTDP-glucose <=> dTDP-4-oxo-6-deoxy-D-glucose. dTDP-glucose <=> dTDP-4-oxo-6-deoxy-D-glucose + H2O (R06513, EC 4.2.1.46). Catalysed by dTDP-glucose 4,6-dehydratase: H9L05_02495, rfbB (H9L05_07715).
3. dTDP-4-oxo-6-deoxy-D-glucose <=> dTDP-4-dehydro-beta-L-rhamnose (R06514, EC 5.1.3.13). Catalysed by dTDP-4-dehydrorhamnose 3,5-epimerase: rfbC (H9L05_09250).
4. dTDP-4-dehydro-beta-L-rhamnose <=> dTDP-L-rhamnose. dTDP-L-rhamnose + NADP+ <=> dTDP-4-dehydro-beta-L-rhamnose + NADPH + H+ (R02777, EC 1.1.1.133). Catalysed by dTDP-4-dehydrorhamnose reductase: H9L05_10990.

[Lipoic acid biosynthesis, plants and bacteria, octanoyl-ACP => dihydrolipoyl-E2/H (module M00881, complete in this genome)]
1. Octanoyl-[acp] <=> [Lipoyl-carrier protein E2]-N6-octanoyl-L-lysine. Octanoyl-[acp] + Lipoyl-carrier protein E2 <=> [Lipoyl-carrier protein E2]-N6-octanoyl-L-lysine + Acyl-carrier protein (R12427, EC 2.3.1.181). Catalysed by lipoyl(octanoyl) transferase: lipB (H9L05_05415).
2. [Lipoyl-carrier protein E2]-N6-octanoyl-L-lysine <=> Enzyme N6-(dihydrolipoyl)lysine. [Lipoyl-carrier protein E2]-N6-octanoyl-L-lysine + [Fe-S] cluster scaffold protein carrying a [4Fe-4S]2+ cluster + 2 S-Adenosyl-L-methionine + 2 Reduced [2Fe-2S] ferredoxin + 8 H+ <=> Enzyme N6-(dihydrolipoyl)lysine + [Fe-S] cluster scaffold protein + 2 Hydrogen sulfide + 4 Fe2+ + 2 L-Methionine + 2 5'-Deoxyadenosine + 2 Oxidized [2Fe-2S] ferredoxin (R12423, EC 2.8.1.8). Catalysed by lipoyl synthase: lipA (H9L05_08670).
3. From the substrate of step 1: Octanoyl-[acp] <=> [Glycine cleavage system H]-N6-octanoyl-L-lysine. Octanoyl-[acp] + Glycine cleavage system H <=> [Glycine cleavage system H]-N6-octanoyl-L-lysine + Acyl-carrier protein (R12428, EC 2.3.1.181). Catalysed by lipoyl(octanoyl) transferase: lipB.
4. [Glycine cleavage system H]-N6-octanoyl-L-lysine <=> Dihydrolipoylprotein. [Glycine cleavage system H]-N6-octanoyl-L-lysine + [Fe-S] cluster scaffold protein carrying a [4Fe-4S]2+ cluster + 2 S-Adenosyl-L-methionine + 2 Reduced [2Fe-2S] ferredoxin + 8 H+ <=> Dihydrolipoylprotein + [Fe-S] cluster scaffold protein + 2 Hydrogen sulfide + 4 Fe2+ + 2 L-Methionine + 2 5'-Deoxyadenosine + 2 Oxidized [2Fe-2S] ferredoxin (R12424, EC 2.8.1.8). Catalysed by lipoyl synthase: lipA.

[Astaxanthin biosynthesis, beta-carotene => astaxanthin (module M01044, complete in this genome)]
1. beta-Carotene <=> Echinenone. beta-Carotene + 2 Reduced acceptor + 2 Oxygen <=> Echinenone + 2 Acceptor + 3 H2O (R05345, EC 1.14.99.63). Catalysed by beta-carotene/zeaxanthin 4-ketolase: H9L05_01275.
2. Echinenone <=> Canthaxanthin. Echinenone + 2 Reduced acceptor + 2 Oxygen <=> Canthaxanthin + 2 Acceptor + 3 H2O (R07563, EC 1.14.99.63). Catalysed by beta-carotene/zeaxanthin 4-ketolase: H9L05_01275.
3. Canthaxanthin <=> Phoenicoxanthin. Canthaxanthin + 2 Reduced ferredoxin + H+ + Oxygen <=> Phoenicoxanthin + 2 Oxidized ferredoxin + H2O (R07568, EC 1.14.15.24). Catalysed by beta-carotene 3-hydroxylase: H9L05_01315.
4. Phoenicoxanthin <=> Astaxanthin. Phoenicoxanthin + 2 Reduced ferredoxin + H+ + Oxygen <=> Astaxanthin + 2 Oxidized ferredoxin + H2O (R07572, EC 1.14.15.24). Catalysed by beta-carotene 3-hydroxylase: H9L05_01315.

[Zeaxanthin biosynthesis, lycopene => beta-carotene => zeaxanthin (module M01045, complete in this genome)]
1. Lycopene <=> gamma-Carotene (R05341, EC 5.5.1.19). Catalysed by lycopene beta-cyclase: H9L05_08000.
2. gamma-Carotene <=> beta-Carotene (R03824, EC 5.5.1.19). Catalysed by lycopene beta-cyclase: H9L05_08000.
3. beta-Carotene => beta-Cryptoxanthin. beta-Carotene + 2 Reduced ferredoxin + H+ + Oxygen <=> beta-Cryptoxanthin + 2 Oxidized ferredoxin + H2O (R07558, EC 1.14.15.24). Catalysed by beta-carotene 3-hydroxylase: H9L05_01315.
4. beta-Cryptoxanthin => Zeaxanthin. beta-Cryptoxanthin + 2 Reduced ferredoxin + H+ + Oxygen <=> Zeaxanthin + 2 Oxidized ferredoxin + H2O (R07559, EC 1.14.15.24). Catalysed by beta-carotene 3-hydroxylase: H9L05_01315.

[Phosphatidylethanolamine (PE) biosynthesis, PA => PS => PE (module M00093, complete in this genome)]
1. Phosphatidate <=> CDP-diacylglycerol. CTP + Phosphatidate <=> Diphosphate + CDP-diacylglycerol (R01799, EC 2.7.7.41). Catalysed by phosphatidate cytidylyltransferase: H9L05_07650.
2. CDP-diacylglycerol <=> Phosphatidylserine. CDP-diacylglycerol + L-Serine <=> CMP + Phosphatidylserine (R01800, EC 2.7.8.8). Catalysed by CDP-diacylglycerol---serine O-phosphatidyltransferase: H9L05_04295.
3. Phosphatidylserine <=> Phosphatidylethanolamine. Phosphatidylserine <=> Phosphatidylethanolamine + CO2 (R02055, EC 4.1.1.65). Catalysed by phosphatidylserine decarboxylase: H9L05_07660.

[Cysteine biosynthesis, homocysteine + serine => cysteine (module M00338, complete in this genome)]
1. L-Serine + L-Homocysteine <=> L-Cystathionine. L-Serine + L-Homocysteine <=> L-Cystathionine + H2O (R01290, EC 4.2.1.22). Catalysed by cystathionine beta-synthase: H9L05_03180.
2. L-Cystathionine <=> L-Cysteine. L-Cystathionine + H2O <=> L-Cysteine + Ammonia + 2-Oxobutanoate (R01001, EC 4.4.1.1). Catalysed by cystathionine gamma-lyase: H9L05_11260.

[Proline degradation, proline => glutamate (module M00970, complete in this genome)]
1. L-Proline <=> (S)-1-Pyrroline-5-carboxylate. L-Proline + Quinone <=> (S)-1-Pyrroline-5-carboxylate + Hydroquinone (R01253, EC 1.5.5.2). Catalysed by proline dehydrogenase: H9L05_02025.
2. (S)-1-Pyrroline-5-carboxylate <=> L-Glutamate 5-semialdehyde. L-Glutamate 5-semialdehyde <=> (S)-1-Pyrroline-5-carboxylate + H2O (R03314). Non-enzymatic.
3. L-Glutamate 5-semialdehyde <=> L-Glutamate. L-Glutamate 5-semialdehyde + NADP+ + H2O <=> L-Glutamate + NADPH + H+ (R13148, EC 1.2.1.88). Catalysed by 1-pyrroline-5-carboxylate dehydrogenase: pruA (H9L05_03935).

[GDP-L-Fuc biosynthesis, GDP-Man => GDP-L-Fuc (module M01016, complete in this genome)]
1. GDP-mannose <=> GDP-4-dehydro-6-deoxy-D-mannose. GDP-mannose <=> GDP-4-dehydro-6-deoxy-D-mannose + H2O (R00888, EC 4.2.1.47). Catalysed by GDPmannose 4,6-dehydratase: H9L05_00605.
2. GDP-4-dehydro-6-deoxy-D-mannose <=> GDP-L-fucose. GDP-L-fucose + NADP+ <=> GDP-4-dehydro-6-deoxy-D-mannose + NADPH + H+ (R05692, EC 1.1.1.271). Catalysed by GDP-L-fucose synthase: H9L05_00610, H9L05_02375.

[UDP-Galf biosynthesis, UDP-Glc => UDP-Galf (module M01004, complete in this genome)]
1. UDP-glucose <=> UDP-alpha-D-galactose (R00291, EC 5.1.3.2). Catalysed by UDP-glucose 4-epimerase: galE (H9L05_07710).
2. UDP-alpha-D-galactose <=> UDP-alpha-D-galactofuranose (R00505, EC 5.4.99.9). Catalysed by UDP-galactopyranose mutase: glf (H9L05_10490).

[Citrate cycle (TCA cycle, Krebs cycle) (module M00009, partly present)]
1. Acetyl-CoA + Oxaloacetate <=> Citrate. Citrate + CoA <=> Acetyl-CoA + H2O + Oxaloacetate (R00351, EC 2.3.3.1). Catalysed by citrate synthase: H9L05_18115.
2. Citrate <=> Isocitrate. Reaction R01325 then R01900 or R01324. No gene is listed for this step.
3. Isocitrate <=> 2-Oxoglutarate. Isocitrate + NADP+ <=> Oxalosuccinate + NADPH + H+ (R01899, EC 1.1.1.42). Catalysed by isocitrate dehydrogenase: icd (H9L05_03485), H9L05_15225. Then: Oxalosuccinate <=> 2-Oxoglutarate + CO2 (R00268, EC 1.1.1.42). Catalysed by isocitrate dehydrogenase: icd, H9L05_15225. Alternatively: Isocitrate + NADP+ <=> 2-Oxoglutarate + CO2 + NADPH + H+ (R00267, EC 1.1.1.42). Catalysed by isocitrate dehydrogenase: icd, H9L05_15225. Alternatively: Isocitrate + NAD+ <=> 2-Oxoglutarate + CO2 + NADH + H+ (R00709, EC 1.1.1.41). Catalysed by isocitrate dehydrogenase (NAD+): H9L05_07480.
4. 2-Oxoglutarate + Enzyme N6-(lipoyl)lysine => [Dihydrolipoyllysine-residue succinyltransferase] S-succinyldihydrolipoyllysine. Reaction R00621 (H9L05_08765), as in step 1 of module M00011. Then: Reaction R03316 (H9L05_08765), as in step 1 of module M00011. Alternatively: Reaction R01700 (H9L05_08765), as in step 1 of module M00011.
5. [Dihydrolipoyllysine-residue succinyltransferase] S-succinyldihydrolipoyllysine => Succinyl-CoA + Enzyme N6-(dihydrolipoyl)lysine. Reaction R02570 (odhB, H9L05_18755), as in step 2 of module M00011.
6. Enzyme N6-(dihydrolipoyl)lysine <=> Enzyme N6-(lipoyl)lysine. Reaction R07618 (lpdA), as in step 3 of module M00011.
7. Succinyl-CoA <=> Succinate. Reaction R00405 (sucD, sucC), as in step 4 of module M00011.
8. Succinate <=> Fumarate. Reaction R02164 (H9L05_01160, H9L05_01165, H9L05_01155), as in step 5 of module M00011.
9. Fumarate <=> (S)-Malate. Reaction R01082 (fumC), as in step 6 of module M00011.
10. (S)-Malate <=> Oxaloacetate. Reaction R00342 (mdh), as in step 7 of module M00011. Alternatively: Reaction R00361 (H9L05_00325), as in step 7 of module M00011.

[Tetrahydrofolate biosynthesis, GTP => THF (module M00126, partly present)]
1. GTP <=> Formamidopyrimidine nucleoside triphosphate. GTP + H2O <=> Formamidopyrimidine nucleoside triphosphate (R00428, EC 3.5.4.16). Catalysed by GTP cyclohydrolase IA: folE (H9L05_11540).
2. Formamidopyrimidine nucleoside triphosphate <=> 2,5-Diaminopyrimidine nucleoside triphosphate. Formamidopyrimidine nucleoside triphosphate + H2O <=> 2,5-Diaminopyrimidine nucleoside triphosphate + Formate (R05046, EC 3.5.4.16). Catalysed by GTP cyclohydrolase IA: folE.
